One subsystem of No description (dengxiao01/model_contorl), a genome-scale metabolic model of Xanthomonas oryzae pv. oryzae KACC 10331: 17 reactions and 14 genes.
The model file names no subsystems; reactions are grouped by the subsystem or pathway that their identifiers have in BiGG, VMH, KEGG or MetaCyc, so a group may be only a fragment of its pathway.

1. mnxr145805, EC 3.6.1.-, 3.6.1.19, 3.6.1.66, 3.6.1.9
   diphosphate + dIMP + H(+) ⇌ dITP + H2O  (generic compartment 1)
   Genes: XOO1141

2. mnxr155694, EC 3.5.4.13
   H(+) + dCTP + H2O ⇌ dUTP + NH4(+)  (generic compartment 1)
   Genes: dcd;XOO3278

3. mnxr97822, EC 3.6.1.-, 3.6.1.19, 3.6.1.23, 3.6.1.8, 3.6.1.9
   diphosphate + H(+) + dUMP ⇌ dUTP + H2O  (generic compartment 1)
   Genes: dut;XOO0497

4. mnxr188119, EC 2.7.4.8
   GMP + ATP ⇌ GDP + ADP  (generic compartment 1)
   Genes: gmk;XOO1145

5. mnxr188537, EC 2.3.1.193, 2.7.7.4, 3.1.3.2, 3.6.1.15, 3.6.1.3, 3.6.1.5, 3.6.4.13, 3.6.5.1, 3.6.5.2, 3.6.5.3, 3.6.5.4, 3.6.5.5, 3.6.5.6, 3.6.5.n1
   GDP + H(+) + phosphate ⇌ GTP + H2O  (generic compartment 1)
   Genes: lepA;XOO1852

6. mnxr188541, EC 3.6.1.-, 3.6.1.19, 3.6.1.66, 3.6.1.9
   XTP + H2O ⇌ XMP + diphosphate + H(+)  (generic compartment 1)
   Genes: XOO1141

7. mnxr188547, EC 3.6.1.19, 3.6.1.23, 3.6.1.8, 3.6.1.9
   UTP + H2O ⇌ UMP + diphosphate + H(+)  (generic compartment 1)
   Genes: XOO3316

8. mnxr188974, EC 2.7.4.14, 2.7.4.22, 2.7.4.25, 2.7.4.4, 2.7.4.8
   UDP + ADP ⇌ UMP + ATP  (generic compartment 1)
   Genes: pyrH;XOO1974

9. mnxr188549, EC 3.6.1.-, 3.6.1.19, 3.6.1.66, 3.6.1.8, 3.6.1.9
   IMP + diphosphate + H(+) ⇌ ITP + H2O  (generic compartment 1)
   Genes: XOO1141

10. mnxr188916, EC 2.1.1.45
   (6R)-5,10-methylene-5,6,7,8-tetrahydrofolate + dUMP ⇌ dTMP + 7,8-dihydrofolate  (generic compartment 1)
   Genes: thyA;XOO3752

11. mnxr104885, EC 2.7.1.145, 2.7.1.21, 2.7.1.76
   H(+) + dTMP + ADP ⇌ ATP + thymidine  (generic compartment 1)
   Genes: tdk;XOO0241

12. mnxr97804, EC 2.7.4.12, 2.7.4.13, 2.7.4.9
   dTDP + ADP ⇌ dTMP + ATP  (generic compartment 1)
   Genes: tmk;XOO0431

13. mnxr190607, EC 2.4.2.7, 2.4.2.8
   5-phospho-alpha-D-ribose 1-diphosphate + adenine ⇌ diphosphate + AMP  (generic compartment 1)
   Genes: apt;XOO2717

14. mnxr190680, EC 3.6.1.41
   P(1),P(4)-bis(5'-adenosyl) tetraphosphate + H2O ⇌ 2 H(+) + 2 ADP  (generic compartment 1)
   Genes: apaH;XOO3750

15. mnxr190870, EC 2.7.4.14, 2.7.4.25
   CDP + ADP ⇌ CMP + ATP  (generic compartment 1)
   Genes: cmk;XOO2179

16. mnxr95450, EC 2.7.4.10, 2.7.4.3, 2.7.4.4, 2.7.4.8
   ATP + AMP ⇌ 2 ADP  (generic compartment 1)
   Genes: adk;XOO0963

17. mnxr97053, EC 2.7.4.13, 2.7.4.14, 2.7.4.25
   dCMP + ATP ⇌ ADP + dCDP  (generic compartment 1)
   Genes: cmk;XOO2179

Subsystem: Nucleotide Salvage Pathway